One subsystem of Published model iOG654, a genome-scale metabolic model of an organism that the file does not name: 7 reactions.
The model file names no subsystems; reactions are grouped by the subsystem or pathway that their identifiers have in BiGG, VMH, KEGG or MetaCyc, so a group may be only a fragment of its pathway.

1. (R)-Mevalonate:NADP+ oxidoreductase (CoA acylating)
   2 NADPH + 2 H+ + (S)-3-Hydroxy-3-methylglutaryl-CoA => 2 NADP+ + CoA + (R)-Mevalonate  (intracellular)

2. ATP:(R)-mevalonate 5-phosphotransferase
   ATP + (R)-Mevalonate => ADP + H+ + (R)-5-Phosphomevalonate  (intracellular)

3. Isopentenyl-diphosphate delta3-delta2-isomerase
   Isopentenyl diphosphate <=> Dimethylallyl diphosphate  (intracellular)

4. Dimethylallyl-diphosphate:isopentenyl-diphosphate
   Isopentenyl diphosphate + Dimethylallyl diphosphate => Pyrophosphate + H+ + Geranyl diphosphate  (intracellular)

5. Geranyl-diphosphate:isopentenyl-diphosphate geranyltrans-transferase
   Isopentenyl diphosphate + Geranyl diphosphate => Pyrophosphate + H+ + trans,trans-Farnesyl diphosphate  (intracellular)

6. trans,trans-Farnesyl-diphosphate:isopentenyl-diphosphate
   Isopentenyl diphosphate + trans,trans-Farnesyl diphosphate => Pyrophosphate + H+ + Geranylgeranyl diphosphate  (intracellular)

7. -
   3 NADPH + 3 H+ + Geranylgeranyl diphosphate <=> 3 NADP+ + Phytyl diphosphate  (intracellular)

Subsystem: Terpenoid backbone biosynthesis